# Cardiolipin Biosynthesis CL(18:0/18:4(6Z,9Z,12Z,15Z)/18:4(6Z,9Z,12Z,15Z)/18:2(9Z,12Z)) (SMP0212882)

Organism: Homo sapiens
Category: Metabolite Pathway / Metabolic

## Summary
Cardiolipin (CL) is an important component of the inner mitochondrial membrane where it constitutes about 20% of the total lipid composition. It is essential for the optimal function of numerous enzymes that are involved in mitochondrial energy metabolism (Wikipedia). Cardiolipin biosynthesis occurs mainly in the mitochondria, but there also exists an alternative synthesis route for CDP-diacylglycerol that takes place in the endoplasmic reticulum. This second route may supplement this pathway. All membrane-localized enzymes are coloured dark green in the image. First, dihydroxyacetone phosphate (or glycerone phosphate) from glycolysis is used by the cytosolic enzyme glycerol-3-phosphate dehydrogenase [NAD(+)] to synthesize sn-glycerol 3-phosphate. Second, the mitochondrial outer membrane enzyme glycerol-3-phosphate acyltransferase esterifies an acyl-group to the sn-1 position of sn-glycerol 3-phosphate to form 1-acyl-sn-glycerol 3-phosphate (lysophosphatidic acid or LPA). Third, the enzyme 1-acyl-sn-glycerol-3-phosphate acyltransferase converts LPA into phosphatidic acid (PA or 1,2-diacyl-sn-glycerol 3-phosphate) by esterifying an acyl-group to the sn-2 position of the glycerol backbone. PA is then transferred to the inner mitochondrial membrane to continue cardiolipin synthesis. Fourth, magnesium-dependent phosphatidate cytidylyltransferase catalyzes the conversion of PA into CDP-diacylglycerol. Fifth, CDP-diacylglycerol--glycerol-3-phosphate 3-phosphatidyltransferase synthesizes phosphatidylglycerophosphate (PGP). Sixth, phosphatidylglycerophosphatase and protein-tyrosine phosphatase dephosphorylates PGP to form phosphatidylglycerol (PG). Last, cardiolipin synthase catalyzes the synthesis of cardiolipin by transferring a phosphatidyl group from a second CDP-diacylglycerol to PG. It requires a divalent metal cation cofactor.

## Reactions among these elements
1. Dihydroxyacetone phosphate + NADH => Glycerol 3-phosphate + NAD; enzyme: Glycerol-3-phosphate dehydrogenase [NAD(+)], cytoplasmic (GPD1)
2. LysoPA(18:0/0:0) + Stearidonoyl-CoA => Coenzyme A + PA(18:0/18:4(6Z,9Z,12Z,15Z)); enzyme: 1-Acyl-sn-glycerol-3-phosphate acyltransferase epsilon

## Proteins
Glycerol-3-phosphate dehydrogenase [NAD(+)], cytoplasmic (GPD1, P21695); 1-Acyl-sn-glycerol-3-phosphate acyltransferase epsilon (AGPAT5, Q9NUQ2); Phosphatidate cytidylyltransferase 2 (CDS2, O95674); CDP-diacylglycerol--glycerol-3-phosphate 3-phosphatidyltransferase, mitochondrial (PGS1, Q32NB8); Phosphatidylglycerophosphatase and protein-tyrosine phosphatase 1 (PTPMT1, Q8WUK0); Cardiolipin synthase (CRLS1, Q9UJA2); Glycerol-3-phosphate acyltransferase

## Genes in the diagram
GPAM

## Metabolites
Coenzyme A; Cytidine monophosphate; Cytidine triphosphate; Dihydroxyacetone phosphate; Glycerol 3-phosphate; Heptadecanoyl-CoA; Hydrogen Ion; LysoPA(18:0/0:0); NAD; NADH; PA(18:0/18:4(6Z,9Z,12Z,15Z)); PG(16:0/16:0); Phosphate; Pyrophosphate; Stearidonoyl-CoA; Water

## References
PMID 16678169, PMID 21173190, PMID 22409430, PMID 18238778, PMID 16460752, PMID 24549054, PMID 7772607, PMID 14702039, PMID 17974005